Transport in Homo sapiens (part 84 of 100)
Subsystem of EC_HMR (SysBioChalmers/EnzymeConstrained_humanModels), a genome-scale metabolic model of Homo sapiens. It holds 22879 reactions.
The model file names no subsystems; reactions are grouped by the subsystem or pathway that their identifiers have in BiGG, VMH, KEGG or MetaCyc, so a group may be only a fragment of its pathway.

- 4.59137e-06 prot_Q08AH3 [peroxisome] + pmet_HMR_0171_REV [cytosol] → AMP [cytosol] + heptanoyl-CoA [cytosol] + PPi [cytosol]. (reversible) (No5), no gene assigned.
- 4.59137e-06 prot_P0C7M7 [peroxisome] + pmet_HMR_0171_REV [cytosol] → AMP [cytosol] + heptanoyl-CoA [cytosol] + PPi [cytosol]. (reversible) (No6), no gene assigned.
- 4.59137e-06 prot_Q53FZ2 [peroxisome] + pmet_HMR_0174_REV [cytosol] → AMP [cytosol] + octanoyl-CoA [cytosol] + PPi [cytosol]. (reversible) (No1), no gene assigned.
- 4.59137e-06 prot_Q68CK6 [peroxisome] + pmet_HMR_0174_REV [cytosol] → AMP [cytosol] + octanoyl-CoA [cytosol] + PPi [cytosol]. (reversible) (No2), no gene assigned.
- 4.59137e-06 prot_Q08AH1 [peroxisome] + pmet_HMR_0174_REV [cytosol] → AMP [cytosol] + octanoyl-CoA [cytosol] + PPi [cytosol]. (reversible) (No3), no gene assigned.
- 4.59137e-06 prot_Q6NUN0 [peroxisome] + pmet_HMR_0174_REV [cytosol] → AMP [cytosol] + octanoyl-CoA [cytosol] + PPi [cytosol]. (reversible) (No4), no gene assigned.
- 4.59137e-06 prot_Q08AH3 [peroxisome] + pmet_HMR_0174_REV [cytosol] → AMP [cytosol] + octanoyl-CoA [cytosol] + PPi [cytosol]. (reversible) (No5), no gene assigned.
- 4.59137e-06 prot_P0C7M7 [peroxisome] + pmet_HMR_0174_REV [cytosol] → AMP [cytosol] + octanoyl-CoA [cytosol] + PPi [cytosol]. (reversible) (No6), no gene assigned.
- 4.59137e-06 prot_Q53FZ2 [peroxisome] + pmet_HMR_0177_REV [cytosol] → AMP [cytosol] + nonanoyl-CoA [cytosol] + PPi [cytosol]. (reversible) (No1), no gene assigned.
- 4.59137e-06 prot_Q68CK6 [peroxisome] + pmet_HMR_0177_REV [cytosol] → AMP [cytosol] + nonanoyl-CoA [cytosol] + PPi [cytosol]. (reversible) (No2), no gene assigned.
- 4.59137e-06 prot_Q08AH1 [peroxisome] + pmet_HMR_0177_REV [cytosol] → AMP [cytosol] + nonanoyl-CoA [cytosol] + PPi [cytosol]. (reversible) (No3), no gene assigned.
- 4.59137e-06 prot_Q6NUN0 [peroxisome] + pmet_HMR_0177_REV [cytosol] → AMP [cytosol] + nonanoyl-CoA [cytosol] + PPi [cytosol]. (reversible) (No4), no gene assigned.
- 4.59137e-06 prot_Q08AH3 [peroxisome] + pmet_HMR_0177_REV [cytosol] → AMP [cytosol] + nonanoyl-CoA [cytosol] + PPi [cytosol]. (reversible) (No5), no gene assigned.
- 4.59137e-06 prot_P0C7M7 [peroxisome] + pmet_HMR_0177_REV [cytosol] → AMP [cytosol] + nonanoyl-CoA [cytosol] + PPi [cytosol]. (reversible) (No6), no gene assigned.
- 4.59137e-06 prot_Q53FZ2 [peroxisome] + pmet_HMR_0180_REV [cytosol] → AMP [cytosol] + decanoyl-CoA [cytosol] + PPi [cytosol]. (reversible) (No1), no gene assigned.
- 4.59137e-06 prot_Q68CK6 [peroxisome] + pmet_HMR_0180_REV [cytosol] → AMP [cytosol] + decanoyl-CoA [cytosol] + PPi [cytosol]. (reversible) (No2), no gene assigned.
- 4.59137e-06 prot_Q08AH1 [peroxisome] + pmet_HMR_0180_REV [cytosol] → AMP [cytosol] + decanoyl-CoA [cytosol] + PPi [cytosol]. (reversible) (No3), no gene assigned.
- 4.59137e-06 prot_Q6NUN0 [peroxisome] + pmet_HMR_0180_REV [cytosol] → AMP [cytosol] + decanoyl-CoA [cytosol] + PPi [cytosol]. (reversible) (No4), no gene assigned.
- 4.59137e-06 prot_Q08AH3 [peroxisome] + pmet_HMR_0180_REV [cytosol] → AMP [cytosol] + decanoyl-CoA [cytosol] + PPi [cytosol]. (reversible) (No5), no gene assigned.
- 4.59137e-06 prot_P0C7M7 [peroxisome] + pmet_HMR_0180_REV [cytosol] → AMP [cytosol] + decanoyl-CoA [cytosol] + PPi [cytosol]. (reversible) (No6), no gene assigned.
- 4.59137e-06 prot_Q53FZ2 [peroxisome] + pmet_HMR_0184_REV [cytosol] → AMP [cytosol] + PPi [cytosol] + undecanoyl-CoA [cytosol]. (reversible) (No1), no gene assigned.
- 4.59137e-06 prot_Q68CK6 [peroxisome] + pmet_HMR_0184_REV [cytosol] → AMP [cytosol] + PPi [cytosol] + undecanoyl-CoA [cytosol]. (reversible) (No2), no gene assigned.
- 4.59137e-06 prot_Q08AH1 [peroxisome] + pmet_HMR_0184_REV [cytosol] → AMP [cytosol] + PPi [cytosol] + undecanoyl-CoA [cytosol]. (reversible) (No3), no gene assigned.
- 4.59137e-06 prot_Q6NUN0 [peroxisome] + pmet_HMR_0184_REV [cytosol] → AMP [cytosol] + PPi [cytosol] + undecanoyl-CoA [cytosol]. (reversible) (No4), no gene assigned.
- 4.59137e-06 prot_Q08AH3 [peroxisome] + pmet_HMR_0184_REV [cytosol] → AMP [cytosol] + PPi [cytosol] + undecanoyl-CoA [cytosol]. (reversible) (No5), no gene assigned.
- 4.59137e-06 prot_P0C7M7 [peroxisome] + pmet_HMR_0184_REV [cytosol] → AMP [cytosol] + PPi [cytosol] + undecanoyl-CoA [cytosol]. (reversible) (No6), no gene assigned.
- 4.59137e-06 prot_O60488 [peroxisome] + pmet_HMR_0188_REV [cytosol] → AMP [cytosol] + lauroyl-CoA [cytosol] + PPi [cytosol]. (reversible) (No1), no gene assigned.
- 4.59137e-06 prot_Q96GR2 [peroxisome] + pmet_HMR_0188_REV [cytosol] → AMP [cytosol] + lauroyl-CoA [cytosol] + PPi [cytosol]. (reversible) (No2), no gene assigned.
- 4.59137e-06 prot_O95573 [peroxisome] + pmet_HMR_0188_REV [cytosol] → AMP [cytosol] + lauroyl-CoA [cytosol] + PPi [cytosol]. (reversible) (No3), no gene assigned.
- 4.59137e-06 prot_Q5FVE4 [peroxisome] + pmet_HMR_0188_REV [cytosol] → AMP [cytosol] + lauroyl-CoA [cytosol] + PPi [cytosol]. (reversible) (No4), no gene assigned.
- 4.59137e-06 prot_O14975 [peroxisome] + pmet_HMR_0188_REV [cytosol] → AMP [cytosol] + lauroyl-CoA [cytosol] + PPi [cytosol]. (reversible) (No5), no gene assigned.
- 4.59137e-06 prot_P33121 [peroxisome] + pmet_HMR_0188_REV [cytosol] → AMP [cytosol] + lauroyl-CoA [cytosol] + PPi [cytosol]. (reversible) (No6), no gene assigned.
- 4.59137e-06 prot_Q9UKU0 [peroxisome] + pmet_HMR_0188_REV [cytosol] → AMP [cytosol] + lauroyl-CoA [cytosol] + PPi [cytosol]. (reversible) (No7), no gene assigned.
- 4.59137e-06 prot_Q9ULC5 [peroxisome] + pmet_HMR_0188_REV [cytosol] → AMP [cytosol] + lauroyl-CoA [cytosol] + PPi [cytosol]. (reversible) (No8), no gene assigned.
- 4.59137e-06 prot_O60488 [peroxisome] + pmet_HMR_0192_REV [cytosol] → AMP [cytosol] + PPi [cytosol] + tridecanoyl-CoA [cytosol]. (reversible) (No1), no gene assigned.
- 4.59137e-06 prot_Q96GR2 [peroxisome] + pmet_HMR_0192_REV [cytosol] → AMP [cytosol] + PPi [cytosol] + tridecanoyl-CoA [cytosol]. (reversible) (No2), no gene assigned.
- 4.59137e-06 prot_O95573 [peroxisome] + pmet_HMR_0192_REV [cytosol] → AMP [cytosol] + PPi [cytosol] + tridecanoyl-CoA [cytosol]. (reversible) (No3), no gene assigned.
- 4.59137e-06 prot_Q5FVE4 [peroxisome] + pmet_HMR_0192_REV [cytosol] → AMP [cytosol] + PPi [cytosol] + tridecanoyl-CoA [cytosol]. (reversible) (No4), no gene assigned.
- 4.59137e-06 prot_O14975 [peroxisome] + pmet_HMR_0192_REV [cytosol] → AMP [cytosol] + PPi [cytosol] + tridecanoyl-CoA [cytosol]. (reversible) (No5), no gene assigned.
- 4.59137e-06 prot_P33121 [peroxisome] + pmet_HMR_0192_REV [cytosol] → AMP [cytosol] + PPi [cytosol] + tridecanoyl-CoA [cytosol]. (reversible) (No6), no gene assigned.
- 4.59137e-06 prot_Q9UKU0 [peroxisome] + pmet_HMR_0192_REV [cytosol] → AMP [cytosol] + PPi [cytosol] + tridecanoyl-CoA [cytosol]. (reversible) (No7), no gene assigned.
- 4.59137e-06 prot_Q9ULC5 [peroxisome] + pmet_HMR_0192_REV [cytosol] → AMP [cytosol] + PPi [cytosol] + tridecanoyl-CoA [cytosol]. (reversible) (No8), no gene assigned.
- 4.59137e-06 prot_O60488 [peroxisome] + pmet_HMR_0196_REV [cytosol] → AMP [cytosol] + myristoyl-CoA [cytosol] + PPi [cytosol]. (reversible) (No1), no gene assigned.
- 4.59137e-06 prot_Q96GR2 [peroxisome] + pmet_HMR_0196_REV [cytosol] → AMP [cytosol] + myristoyl-CoA [cytosol] + PPi [cytosol]. (reversible) (No2), no gene assigned.
- 4.59137e-06 prot_O95573 [peroxisome] + pmet_HMR_0196_REV [cytosol] → AMP [cytosol] + myristoyl-CoA [cytosol] + PPi [cytosol]. (reversible) (No3), no gene assigned.
- 4.59137e-06 prot_Q5FVE4 [peroxisome] + pmet_HMR_0196_REV [cytosol] → AMP [cytosol] + myristoyl-CoA [cytosol] + PPi [cytosol]. (reversible) (No4), no gene assigned.
- 4.59137e-06 prot_O14975 [peroxisome] + pmet_HMR_0196_REV [cytosol] → AMP [cytosol] + myristoyl-CoA [cytosol] + PPi [cytosol]. (reversible) (No5), no gene assigned.
- 4.59137e-06 prot_P33121 [peroxisome] + pmet_HMR_0196_REV [cytosol] → AMP [cytosol] + myristoyl-CoA [cytosol] + PPi [cytosol]. (reversible) (No6), no gene assigned.
- 4.59137e-06 prot_Q9UKU0 [peroxisome] + pmet_HMR_0196_REV [cytosol] → AMP [cytosol] + myristoyl-CoA [cytosol] + PPi [cytosol]. (reversible) (No7), no gene assigned.
- 4.59137e-06 prot_Q9ULC5 [peroxisome] + pmet_HMR_0196_REV [cytosol] → AMP [cytosol] + myristoyl-CoA [cytosol] + PPi [cytosol]. (reversible) (No8), no gene assigned.
- 4.59137e-06 prot_O60488 [peroxisome] + pmet_HMR_0200_REV [cytosol] → (9E)-tetradecenoic acid [cytosol] + ATP [cytosol] + CoA [cytosol]. (reversible) (No1), no gene assigned.
- 4.59137e-06 prot_Q96GR2 [peroxisome] + pmet_HMR_0200_REV [cytosol] → (9E)-tetradecenoic acid [cytosol] + ATP [cytosol] + CoA [cytosol]. (reversible) (No2), no gene assigned.
- 4.59137e-06 prot_O95573 [peroxisome] + pmet_HMR_0200_REV [cytosol] → (9E)-tetradecenoic acid [cytosol] + ATP [cytosol] + CoA [cytosol]. (reversible) (No3), no gene assigned.
- 4.59137e-06 prot_Q5FVE4 [peroxisome] + pmet_HMR_0200_REV [cytosol] → (9E)-tetradecenoic acid [cytosol] + ATP [cytosol] + CoA [cytosol]. (reversible) (No4), no gene assigned.
- 4.59137e-06 prot_O14975 [peroxisome] + pmet_HMR_0200_REV [cytosol] → (9E)-tetradecenoic acid [cytosol] + ATP [cytosol] + CoA [cytosol]. (reversible) (No5), no gene assigned.
- 4.59137e-06 prot_P33121 [peroxisome] + pmet_HMR_0200_REV [cytosol] → (9E)-tetradecenoic acid [cytosol] + ATP [cytosol] + CoA [cytosol]. (reversible) (No6), no gene assigned.
- 4.59137e-06 prot_Q9UKU0 [peroxisome] + pmet_HMR_0200_REV [cytosol] → (9E)-tetradecenoic acid [cytosol] + ATP [cytosol] + CoA [cytosol]. (reversible) (No7), no gene assigned.
- 4.59137e-06 prot_Q9ULC5 [peroxisome] + pmet_HMR_0200_REV [cytosol] → (9E)-tetradecenoic acid [cytosol] + ATP [cytosol] + CoA [cytosol]. (reversible) (No8), no gene assigned.
- 4.59137e-06 prot_O60488 [peroxisome] + pmet_HMR_0204_REV [cytosol] → (7Z)-tetradecenoic acid [cytosol] + ATP [cytosol] + CoA [cytosol]. (reversible) (No1), no gene assigned.
- 4.59137e-06 prot_Q96GR2 [peroxisome] + pmet_HMR_0204_REV [cytosol] → (7Z)-tetradecenoic acid [cytosol] + ATP [cytosol] + CoA [cytosol]. (reversible) (No2), no gene assigned.
- 4.59137e-06 prot_O95573 [peroxisome] + pmet_HMR_0204_REV [cytosol] → (7Z)-tetradecenoic acid [cytosol] + ATP [cytosol] + CoA [cytosol]. (reversible) (No3), no gene assigned.
- 4.59137e-06 prot_Q5FVE4 [peroxisome] + pmet_HMR_0204_REV [cytosol] → (7Z)-tetradecenoic acid [cytosol] + ATP [cytosol] + CoA [cytosol]. (reversible) (No4), no gene assigned.
- 4.59137e-06 prot_O14975 [peroxisome] + pmet_HMR_0204_REV [cytosol] → (7Z)-tetradecenoic acid [cytosol] + ATP [cytosol] + CoA [cytosol]. (reversible) (No5), no gene assigned.
- 4.59137e-06 prot_P33121 [peroxisome] + pmet_HMR_0204_REV [cytosol] → (7Z)-tetradecenoic acid [cytosol] + ATP [cytosol] + CoA [cytosol]. (reversible) (No6), no gene assigned.
- 4.59137e-06 prot_Q9UKU0 [peroxisome] + pmet_HMR_0204_REV [cytosol] → (7Z)-tetradecenoic acid [cytosol] + ATP [cytosol] + CoA [cytosol]. (reversible) (No7), no gene assigned.
- 4.59137e-06 prot_Q9ULC5 [peroxisome] + pmet_HMR_0204_REV [cytosol] → (7Z)-tetradecenoic acid [cytosol] + ATP [cytosol] + CoA [cytosol]. (reversible) (No8), no gene assigned.
- 4.59137e-06 prot_O60488 [peroxisome] + pmet_HMR_0209_REV [cytosol] → 5-tetradecenoyl-CoA [cytosol] + AMP [cytosol] + PPi [cytosol]. (reversible) (No1), no gene assigned.
- 4.59137e-06 prot_Q96GR2 [peroxisome] + pmet_HMR_0209_REV [cytosol] → 5-tetradecenoyl-CoA [cytosol] + AMP [cytosol] + PPi [cytosol]. (reversible) (No2), no gene assigned.
- 4.59137e-06 prot_O95573 [peroxisome] + pmet_HMR_0209_REV [cytosol] → 5-tetradecenoyl-CoA [cytosol] + AMP [cytosol] + PPi [cytosol]. (reversible) (No3), no gene assigned.
- 4.59137e-06 prot_Q5FVE4 [peroxisome] + pmet_HMR_0209_REV [cytosol] → 5-tetradecenoyl-CoA [cytosol] + AMP [cytosol] + PPi [cytosol]. (reversible) (No4), no gene assigned.
- 4.59137e-06 prot_O14975 [peroxisome] + pmet_HMR_0209_REV [cytosol] → 5-tetradecenoyl-CoA [cytosol] + AMP [cytosol] + PPi [cytosol]. (reversible) (No5), no gene assigned.
- 4.59137e-06 prot_P33121 [peroxisome] + pmet_HMR_0209_REV [cytosol] → 5-tetradecenoyl-CoA [cytosol] + AMP [cytosol] + PPi [cytosol]. (reversible) (No6), no gene assigned.
- 4.59137e-06 prot_Q9UKU0 [peroxisome] + pmet_HMR_0209_REV [cytosol] → 5-tetradecenoyl-CoA [cytosol] + AMP [cytosol] + PPi [cytosol]. (reversible) (No7), no gene assigned.
- 4.59137e-06 prot_Q9ULC5 [peroxisome] + pmet_HMR_0209_REV [cytosol] → 5-tetradecenoyl-CoA [cytosol] + AMP [cytosol] + PPi [cytosol]. (reversible) (No8), no gene assigned.
- 4.59137e-06 prot_O60488 [peroxisome] + pmet_HMR_0213_REV [cytosol] → AMP [cytosol] + pentadecanoyl-CoA [cytosol] + PPi [cytosol]. (reversible) (No1), no gene assigned.
- 4.59137e-06 prot_Q96GR2 [peroxisome] + pmet_HMR_0213_REV [cytosol] → AMP [cytosol] + pentadecanoyl-CoA [cytosol] + PPi [cytosol]. (reversible) (No2), no gene assigned.
- 4.59137e-06 prot_O95573 [peroxisome] + pmet_HMR_0213_REV [cytosol] → AMP [cytosol] + pentadecanoyl-CoA [cytosol] + PPi [cytosol]. (reversible) (No3), no gene assigned.
- 4.59137e-06 prot_Q5FVE4 [peroxisome] + pmet_HMR_0213_REV [cytosol] → AMP [cytosol] + pentadecanoyl-CoA [cytosol] + PPi [cytosol]. (reversible) (No4), no gene assigned.
- 4.59137e-06 prot_O14975 [peroxisome] + pmet_HMR_0213_REV [cytosol] → AMP [cytosol] + pentadecanoyl-CoA [cytosol] + PPi [cytosol]. (reversible) (No5), no gene assigned.
- 4.59137e-06 prot_P33121 [peroxisome] + pmet_HMR_0213_REV [cytosol] → AMP [cytosol] + pentadecanoyl-CoA [cytosol] + PPi [cytosol]. (reversible) (No6), no gene assigned.
- 4.59137e-06 prot_Q9UKU0 [peroxisome] + pmet_HMR_0213_REV [cytosol] → AMP [cytosol] + pentadecanoyl-CoA [cytosol] + PPi [cytosol]. (reversible) (No7), no gene assigned.
- 4.59137e-06 prot_Q9ULC5 [peroxisome] + pmet_HMR_0213_REV [cytosol] → AMP [cytosol] + pentadecanoyl-CoA [cytosol] + PPi [cytosol]. (reversible) (No8), no gene assigned.
- 4.59137e-06 prot_O60488 [peroxisome] + pmet_HMR_0217_REV [cytosol] → AMP [cytosol] + palmitoyl-CoA [cytosol] + PPi [cytosol]. (reversible) (No1), no gene assigned.
- 4.59137e-06 prot_Q96GR2 [peroxisome] + pmet_HMR_0217_REV [cytosol] → AMP [cytosol] + palmitoyl-CoA [cytosol] + PPi [cytosol]. (reversible) (No2), no gene assigned.
- 4.59137e-06 prot_O95573 [peroxisome] + pmet_HMR_0217_REV [cytosol] → AMP [cytosol] + palmitoyl-CoA [cytosol] + PPi [cytosol]. (reversible) (No3), no gene assigned.
- 4.59137e-06 prot_Q5FVE4 [peroxisome] + pmet_HMR_0217_REV [cytosol] → AMP [cytosol] + palmitoyl-CoA [cytosol] + PPi [cytosol]. (reversible) (No4), no gene assigned.
- 4.59137e-06 prot_O14975 [peroxisome] + pmet_HMR_0217_REV [cytosol] → AMP [cytosol] + palmitoyl-CoA [cytosol] + PPi [cytosol]. (reversible) (No5), no gene assigned.
- 4.59137e-06 prot_P33121 [peroxisome] + pmet_HMR_0217_REV [cytosol] → AMP [cytosol] + palmitoyl-CoA [cytosol] + PPi [cytosol]. (reversible) (No6), no gene assigned.
- 4.59137e-06 prot_Q9UKU0 [peroxisome] + pmet_HMR_0217_REV [cytosol] → AMP [cytosol] + palmitoyl-CoA [cytosol] + PPi [cytosol]. (reversible) (No7), no gene assigned.
- 4.59137e-06 prot_Q9ULC5 [peroxisome] + pmet_HMR_0217_REV [cytosol] → AMP [cytosol] + palmitoyl-CoA [cytosol] + PPi [cytosol]. (reversible) (No8), no gene assigned.
- 4.59137e-06 prot_O60488 [peroxisome] + pmet_HMR_0226_REV [cytosol] → AMP [cytosol] + palmitoleoyl-CoA [cytosol] + PPi [cytosol]. (reversible) (No1), no gene assigned.
- 4.59137e-06 prot_Q96GR2 [peroxisome] + pmet_HMR_0226_REV [cytosol] → AMP [cytosol] + palmitoleoyl-CoA [cytosol] + PPi [cytosol]. (reversible) (No2), no gene assigned.
- 4.59137e-06 prot_O95573 [peroxisome] + pmet_HMR_0226_REV [cytosol] → AMP [cytosol] + palmitoleoyl-CoA [cytosol] + PPi [cytosol]. (reversible) (No3), no gene assigned.
- 4.59137e-06 prot_Q5FVE4 [peroxisome] + pmet_HMR_0226_REV [cytosol] → AMP [cytosol] + palmitoleoyl-CoA [cytosol] + PPi [cytosol]. (reversible) (No4), no gene assigned.
- 4.59137e-06 prot_O14975 [peroxisome] + pmet_HMR_0226_REV [cytosol] → AMP [cytosol] + palmitoleoyl-CoA [cytosol] + PPi [cytosol]. (reversible) (No5), no gene assigned.
- 4.59137e-06 prot_P33121 [peroxisome] + pmet_HMR_0226_REV [cytosol] → AMP [cytosol] + palmitoleoyl-CoA [cytosol] + PPi [cytosol]. (reversible) (No6), no gene assigned.
- 4.59137e-06 prot_Q9UKU0 [peroxisome] + pmet_HMR_0226_REV [cytosol] → AMP [cytosol] + palmitoleoyl-CoA [cytosol] + PPi [cytosol]. (reversible) (No7), no gene assigned.
- 4.59137e-06 prot_Q9ULC5 [peroxisome] + pmet_HMR_0226_REV [cytosol] → AMP [cytosol] + palmitoleoyl-CoA [cytosol] + PPi [cytosol]. (reversible) (No8), no gene assigned.
- 4.59137e-06 prot_O60488 [peroxisome] + pmet_HMR_0233_REV [cytosol] → 7-hexadecenoyl-CoA [cytosol] + AMP [cytosol] + PPi [cytosol]. (reversible) (No1), no gene assigned.
- 4.59137e-06 prot_Q96GR2 [peroxisome] + pmet_HMR_0233_REV [cytosol] → 7-hexadecenoyl-CoA [cytosol] + AMP [cytosol] + PPi [cytosol]. (reversible) (No2), no gene assigned.
- 4.59137e-06 prot_O95573 [peroxisome] + pmet_HMR_0233_REV [cytosol] → 7-hexadecenoyl-CoA [cytosol] + AMP [cytosol] + PPi [cytosol]. (reversible) (No3), no gene assigned.
- 4.59137e-06 prot_Q5FVE4 [peroxisome] + pmet_HMR_0233_REV [cytosol] → 7-hexadecenoyl-CoA [cytosol] + AMP [cytosol] + PPi [cytosol]. (reversible) (No4), no gene assigned.
- 4.59137e-06 prot_O14975 [peroxisome] + pmet_HMR_0233_REV [cytosol] → 7-hexadecenoyl-CoA [cytosol] + AMP [cytosol] + PPi [cytosol]. (reversible) (No5), no gene assigned.
- 4.59137e-06 prot_P33121 [peroxisome] + pmet_HMR_0233_REV [cytosol] → 7-hexadecenoyl-CoA [cytosol] + AMP [cytosol] + PPi [cytosol]. (reversible) (No6), no gene assigned.
- 4.59137e-06 prot_Q9UKU0 [peroxisome] + pmet_HMR_0233_REV [cytosol] → 7-hexadecenoyl-CoA [cytosol] + AMP [cytosol] + PPi [cytosol]. (reversible) (No7), no gene assigned.
- 4.59137e-06 prot_Q9ULC5 [peroxisome] + pmet_HMR_0233_REV [cytosol] → 7-hexadecenoyl-CoA [cytosol] + AMP [cytosol] + PPi [cytosol]. (reversible) (No8), no gene assigned.
- 4.59137e-06 prot_O60488 [peroxisome] + pmet_HMR_0237_REV [cytosol] → AMP [cytosol] + heptadecanoyl-CoA [cytosol] + PPi [cytosol]. (reversible) (No1), no gene assigned.
- 4.59137e-06 prot_Q96GR2 [peroxisome] + pmet_HMR_0237_REV [cytosol] → AMP [cytosol] + heptadecanoyl-CoA [cytosol] + PPi [cytosol]. (reversible) (No2), no gene assigned.
- 4.59137e-06 prot_O95573 [peroxisome] + pmet_HMR_0237_REV [cytosol] → AMP [cytosol] + heptadecanoyl-CoA [cytosol] + PPi [cytosol]. (reversible) (No3), no gene assigned.
- 4.59137e-06 prot_Q5FVE4 [peroxisome] + pmet_HMR_0237_REV [cytosol] → AMP [cytosol] + heptadecanoyl-CoA [cytosol] + PPi [cytosol]. (reversible) (No4), no gene assigned.
- 4.59137e-06 prot_O14975 [peroxisome] + pmet_HMR_0237_REV [cytosol] → AMP [cytosol] + heptadecanoyl-CoA [cytosol] + PPi [cytosol]. (reversible) (No5), no gene assigned.
- 4.59137e-06 prot_P33121 [peroxisome] + pmet_HMR_0237_REV [cytosol] → AMP [cytosol] + heptadecanoyl-CoA [cytosol] + PPi [cytosol]. (reversible) (No6), no gene assigned.
- 4.59137e-06 prot_Q9UKU0 [peroxisome] + pmet_HMR_0237_REV [cytosol] → AMP [cytosol] + heptadecanoyl-CoA [cytosol] + PPi [cytosol]. (reversible) (No7), no gene assigned.
- 4.59137e-06 prot_Q9ULC5 [peroxisome] + pmet_HMR_0237_REV [cytosol] → AMP [cytosol] + heptadecanoyl-CoA [cytosol] + PPi [cytosol]. (reversible) (No8), no gene assigned.
- 4.59137e-06 prot_O60488 [peroxisome] + pmet_HMR_0241_REV [cytosol] → (10Z)-heptadecenoic acid [cytosol] + ATP [cytosol] + CoA [cytosol]. (reversible) (No1), no gene assigned.
- 4.59137e-06 prot_Q96GR2 [peroxisome] + pmet_HMR_0241_REV [cytosol] → (10Z)-heptadecenoic acid [cytosol] + ATP [cytosol] + CoA [cytosol]. (reversible) (No2), no gene assigned.
- 4.59137e-06 prot_O95573 [peroxisome] + pmet_HMR_0241_REV [cytosol] → (10Z)-heptadecenoic acid [cytosol] + ATP [cytosol] + CoA [cytosol]. (reversible) (No3), no gene assigned.
- 4.59137e-06 prot_Q5FVE4 [peroxisome] + pmet_HMR_0241_REV [cytosol] → (10Z)-heptadecenoic acid [cytosol] + ATP [cytosol] + CoA [cytosol]. (reversible) (No4), no gene assigned.
- 4.59137e-06 prot_O14975 [peroxisome] + pmet_HMR_0241_REV [cytosol] → (10Z)-heptadecenoic acid [cytosol] + ATP [cytosol] + CoA [cytosol]. (reversible) (No5), no gene assigned.
- 4.59137e-06 prot_P33121 [peroxisome] + pmet_HMR_0241_REV [cytosol] → (10Z)-heptadecenoic acid [cytosol] + ATP [cytosol] + CoA [cytosol]. (reversible) (No6), no gene assigned.
- 4.59137e-06 prot_Q9UKU0 [peroxisome] + pmet_HMR_0241_REV [cytosol] → (10Z)-heptadecenoic acid [cytosol] + ATP [cytosol] + CoA [cytosol]. (reversible) (No7), no gene assigned.
- 4.59137e-06 prot_Q9ULC5 [peroxisome] + pmet_HMR_0241_REV [cytosol] → (10Z)-heptadecenoic acid [cytosol] + ATP [cytosol] + CoA [cytosol]. (reversible) (No8), no gene assigned.
- 4.59137e-06 prot_O60488 [peroxisome] + pmet_HMR_0245_REV [cytosol] → 9-heptadecenoyl-CoA [cytosol] + AMP [cytosol] + PPi [cytosol]. (reversible) (No1), no gene assigned.
- 4.59137e-06 prot_Q96GR2 [peroxisome] + pmet_HMR_0245_REV [cytosol] → 9-heptadecenoyl-CoA [cytosol] + AMP [cytosol] + PPi [cytosol]. (reversible) (No2), no gene assigned.
- 4.59137e-06 prot_O95573 [peroxisome] + pmet_HMR_0245_REV [cytosol] → 9-heptadecenoyl-CoA [cytosol] + AMP [cytosol] + PPi [cytosol]. (reversible) (No3), no gene assigned.
- 4.59137e-06 prot_Q5FVE4 [peroxisome] + pmet_HMR_0245_REV [cytosol] → 9-heptadecenoyl-CoA [cytosol] + AMP [cytosol] + PPi [cytosol]. (reversible) (No4), no gene assigned.
- 4.59137e-06 prot_O14975 [peroxisome] + pmet_HMR_0245_REV [cytosol] → 9-heptadecenoyl-CoA [cytosol] + AMP [cytosol] + PPi [cytosol]. (reversible) (No5), no gene assigned.
- 4.59137e-06 prot_P33121 [peroxisome] + pmet_HMR_0245_REV [cytosol] → 9-heptadecenoyl-CoA [cytosol] + AMP [cytosol] + PPi [cytosol]. (reversible) (No6), no gene assigned.
- 4.59137e-06 prot_Q9UKU0 [peroxisome] + pmet_HMR_0245_REV [cytosol] → 9-heptadecenoyl-CoA [cytosol] + AMP [cytosol] + PPi [cytosol]. (reversible) (No7), no gene assigned.
- 4.59137e-06 prot_Q9ULC5 [peroxisome] + pmet_HMR_0245_REV [cytosol] → 9-heptadecenoyl-CoA [cytosol] + AMP [cytosol] + PPi [cytosol]. (reversible) (No8), no gene assigned.
- 4.59137e-06 prot_O60488 [peroxisome] + pmet_HMR_0249_REV [cytosol] → AMP [cytosol] + PPi [cytosol] + stearoyl-CoA [cytosol]. (reversible) (No1), no gene assigned.
- 4.59137e-06 prot_Q96GR2 [peroxisome] + pmet_HMR_0249_REV [cytosol] → AMP [cytosol] + PPi [cytosol] + stearoyl-CoA [cytosol]. (reversible) (No2), no gene assigned.
- 1.41004e-05 prot_P49753 [peroxisome] + pmet_HMR_0249_REV [cytosol] → AMP [cytosol] + PPi [cytosol] + stearoyl-CoA [cytosol]. (reversible) (No3), no gene assigned.
- 4.59137e-06 prot_O95573 [peroxisome] + pmet_HMR_0249_REV [cytosol] → AMP [cytosol] + PPi [cytosol] + stearoyl-CoA [cytosol]. (reversible) (No4), no gene assigned.
- 4.59137e-06 prot_Q5FVE4 [peroxisome] + pmet_HMR_0249_REV [cytosol] → AMP [cytosol] + PPi [cytosol] + stearoyl-CoA [cytosol]. (reversible) (No5), no gene assigned.
- 4.59137e-06 prot_O14975 [peroxisome] + pmet_HMR_0249_REV [cytosol] → AMP [cytosol] + PPi [cytosol] + stearoyl-CoA [cytosol]. (reversible) (No6), no gene assigned.
- 4.59137e-06 prot_P33121 [peroxisome] + pmet_HMR_0249_REV [cytosol] → AMP [cytosol] + PPi [cytosol] + stearoyl-CoA [cytosol]. (reversible) (No7), no gene assigned.
- 4.59137e-06 prot_Q9UKU0 [peroxisome] + pmet_HMR_0249_REV [cytosol] → AMP [cytosol] + PPi [cytosol] + stearoyl-CoA [cytosol]. (reversible) (No8), no gene assigned.
- 1.41004e-05 prot_Q8N9L9 [peroxisome] + pmet_HMR_0249_REV [cytosol] → AMP [cytosol] + PPi [cytosol] + stearoyl-CoA [cytosol]. (reversible) (No9), no gene assigned.
- 4.59137e-06 prot_Q9ULC5 [peroxisome] + pmet_HMR_0249_REV [cytosol] → AMP [cytosol] + PPi [cytosol] + stearoyl-CoA [cytosol]. (reversible) (No10), no gene assigned.
- 4.59137e-06 prot_O60488 [peroxisome] + pmet_HMR_0255_REV [cytosol] → (13Z)-octadecenoic acid [cytosol] + ATP [cytosol] + CoA [cytosol]. (reversible) (No1), no gene assigned.
- 4.59137e-06 prot_Q96GR2 [peroxisome] + pmet_HMR_0255_REV [cytosol] → (13Z)-octadecenoic acid [cytosol] + ATP [cytosol] + CoA [cytosol]. (reversible) (No2), no gene assigned.
- 4.59137e-06 prot_O95573 [peroxisome] + pmet_HMR_0255_REV [cytosol] → (13Z)-octadecenoic acid [cytosol] + ATP [cytosol] + CoA [cytosol]. (reversible) (No3), no gene assigned.
- 4.59137e-06 prot_Q5FVE4 [peroxisome] + pmet_HMR_0255_REV [cytosol] → (13Z)-octadecenoic acid [cytosol] + ATP [cytosol] + CoA [cytosol]. (reversible) (No4), no gene assigned.
- 4.59137e-06 prot_O14975 [peroxisome] + pmet_HMR_0255_REV [cytosol] → (13Z)-octadecenoic acid [cytosol] + ATP [cytosol] + CoA [cytosol]. (reversible) (No5), no gene assigned.
- 4.59137e-06 prot_P33121 [peroxisome] + pmet_HMR_0255_REV [cytosol] → (13Z)-octadecenoic acid [cytosol] + ATP [cytosol] + CoA [cytosol]. (reversible) (No6), no gene assigned.
- 4.59137e-06 prot_Q9UKU0 [peroxisome] + pmet_HMR_0255_REV [cytosol] → (13Z)-octadecenoic acid [cytosol] + ATP [cytosol] + CoA [cytosol]. (reversible) (No7), no gene assigned.
- 4.59137e-06 prot_Q9ULC5 [peroxisome] + pmet_HMR_0255_REV [cytosol] → (13Z)-octadecenoic acid [cytosol] + ATP [cytosol] + CoA [cytosol]. (reversible) (No8), no gene assigned.
- 4.59137e-06 prot_O60488 [peroxisome] + pmet_HMR_0259_REV [cytosol] → AMP [cytosol] + cis-vaccenoyl-CoA [cytosol] + PPi [cytosol]. (reversible) (No1), no gene assigned.
- 4.59137e-06 prot_Q96GR2 [peroxisome] + pmet_HMR_0259_REV [cytosol] → AMP [cytosol] + cis-vaccenoyl-CoA [cytosol] + PPi [cytosol]. (reversible) (No2), no gene assigned.
- 4.59137e-06 prot_O95573 [peroxisome] + pmet_HMR_0259_REV [cytosol] → AMP [cytosol] + cis-vaccenoyl-CoA [cytosol] + PPi [cytosol]. (reversible) (No3), no gene assigned.
- 4.59137e-06 prot_Q5FVE4 [peroxisome] + pmet_HMR_0259_REV [cytosol] → AMP [cytosol] + cis-vaccenoyl-CoA [cytosol] + PPi [cytosol]. (reversible) (No4), no gene assigned.
- 4.59137e-06 prot_O14975 [peroxisome] + pmet_HMR_0259_REV [cytosol] → AMP [cytosol] + cis-vaccenoyl-CoA [cytosol] + PPi [cytosol]. (reversible) (No5), no gene assigned.
- 4.59137e-06 prot_P33121 [peroxisome] + pmet_HMR_0259_REV [cytosol] → AMP [cytosol] + cis-vaccenoyl-CoA [cytosol] + PPi [cytosol]. (reversible) (No6), no gene assigned.
- 4.59137e-06 prot_Q9UKU0 [peroxisome] + pmet_HMR_0259_REV [cytosol] → AMP [cytosol] + cis-vaccenoyl-CoA [cytosol] + PPi [cytosol]. (reversible) (No7), no gene assigned.
- 4.59137e-06 prot_Q9ULC5 [peroxisome] + pmet_HMR_0259_REV [cytosol] → AMP [cytosol] + cis-vaccenoyl-CoA [cytosol] + PPi [cytosol]. (reversible) (No8), no gene assigned.
- 4.59137e-06 prot_O60488 [peroxisome] + pmet_HMR_0267_REV [cytosol] → (9E)-octadecenoyl-CoA [cytosol] + AMP [cytosol] + PPi [cytosol]. (reversible) (No1), no gene assigned.
- 4.59137e-06 prot_Q96GR2 [peroxisome] + pmet_HMR_0267_REV [cytosol] → (9E)-octadecenoyl-CoA [cytosol] + AMP [cytosol] + PPi [cytosol]. (reversible) (No2), no gene assigned.
- 4.59137e-06 prot_O95573 [peroxisome] + pmet_HMR_0267_REV [cytosol] → (9E)-octadecenoyl-CoA [cytosol] + AMP [cytosol] + PPi [cytosol]. (reversible) (No3), no gene assigned.
- 4.59137e-06 prot_Q5FVE4 [peroxisome] + pmet_HMR_0267_REV [cytosol] → (9E)-octadecenoyl-CoA [cytosol] + AMP [cytosol] + PPi [cytosol]. (reversible) (No4), no gene assigned.
- 4.59137e-06 prot_O14975 [peroxisome] + pmet_HMR_0267_REV [cytosol] → (9E)-octadecenoyl-CoA [cytosol] + AMP [cytosol] + PPi [cytosol]. (reversible) (No5), no gene assigned.
- 4.59137e-06 prot_P33121 [peroxisome] + pmet_HMR_0267_REV [cytosol] → (9E)-octadecenoyl-CoA [cytosol] + AMP [cytosol] + PPi [cytosol]. (reversible) (No6), no gene assigned.
- 4.59137e-06 prot_Q9UKU0 [peroxisome] + pmet_HMR_0267_REV [cytosol] → (9E)-octadecenoyl-CoA [cytosol] + AMP [cytosol] + PPi [cytosol]. (reversible) (No7), no gene assigned.
- 4.59137e-06 prot_Q9ULC5 [peroxisome] + pmet_HMR_0267_REV [cytosol] → (9E)-octadecenoyl-CoA [cytosol] + AMP [cytosol] + PPi [cytosol]. (reversible) (No8), no gene assigned.
- 4.59137e-06 prot_O60488 [peroxisome] + pmet_HMR_0271_REV [cytosol] → (13Z)-octadecenoyl-CoA [cytosol] + AMP [cytosol] + PPi [cytosol]. (reversible) (No1), no gene assigned.
- 4.59137e-06 prot_Q96GR2 [peroxisome] + pmet_HMR_0271_REV [cytosol] → (13Z)-octadecenoyl-CoA [cytosol] + AMP [cytosol] + PPi [cytosol]. (reversible) (No2), no gene assigned.
- 4.59137e-06 prot_O95573 [peroxisome] + pmet_HMR_0271_REV [cytosol] → (13Z)-octadecenoyl-CoA [cytosol] + AMP [cytosol] + PPi [cytosol]. (reversible) (No3), no gene assigned.
- 4.59137e-06 prot_Q5FVE4 [peroxisome] + pmet_HMR_0271_REV [cytosol] → (13Z)-octadecenoyl-CoA [cytosol] + AMP [cytosol] + PPi [cytosol]. (reversible) (No4), no gene assigned.
- 4.59137e-06 prot_O14975 [peroxisome] + pmet_HMR_0271_REV [cytosol] → (13Z)-octadecenoyl-CoA [cytosol] + AMP [cytosol] + PPi [cytosol]. (reversible) (No5), no gene assigned.
- 4.59137e-06 prot_P33121 [peroxisome] + pmet_HMR_0271_REV [cytosol] → (13Z)-octadecenoyl-CoA [cytosol] + AMP [cytosol] + PPi [cytosol]. (reversible) (No6), no gene assigned.
- 4.59137e-06 prot_Q9UKU0 [peroxisome] + pmet_HMR_0271_REV [cytosol] → (13Z)-octadecenoyl-CoA [cytosol] + AMP [cytosol] + PPi [cytosol]. (reversible) (No7), no gene assigned.
- 4.59137e-06 prot_Q9ULC5 [peroxisome] + pmet_HMR_0271_REV [cytosol] → (13Z)-octadecenoyl-CoA [cytosol] + AMP [cytosol] + PPi [cytosol]. (reversible) (No8), no gene assigned.
- 4.59137e-06 prot_O60488 [peroxisome] + pmet_HMR_0275_REV [cytosol] → (6Z,9Z)-octadecadienoic acid [cytosol] + ATP [cytosol] + CoA [cytosol]. (reversible) (No1), no gene assigned.
- 4.59137e-06 prot_Q96GR2 [peroxisome] + pmet_HMR_0275_REV [cytosol] → (6Z,9Z)-octadecadienoic acid [cytosol] + ATP [cytosol] + CoA [cytosol]. (reversible) (No2), no gene assigned.
- 4.59137e-06 prot_O95573 [peroxisome] + pmet_HMR_0275_REV [cytosol] → (6Z,9Z)-octadecadienoic acid [cytosol] + ATP [cytosol] + CoA [cytosol]. (reversible) (No3), no gene assigned.
- 4.59137e-06 prot_Q5FVE4 [peroxisome] + pmet_HMR_0275_REV [cytosol] → (6Z,9Z)-octadecadienoic acid [cytosol] + ATP [cytosol] + CoA [cytosol]. (reversible) (No4), no gene assigned.
- 4.59137e-06 prot_O14975 [peroxisome] + pmet_HMR_0275_REV [cytosol] → (6Z,9Z)-octadecadienoic acid [cytosol] + ATP [cytosol] + CoA [cytosol]. (reversible) (No5), no gene assigned.
- 4.59137e-06 prot_P33121 [peroxisome] + pmet_HMR_0275_REV [cytosol] → (6Z,9Z)-octadecadienoic acid [cytosol] + ATP [cytosol] + CoA [cytosol]. (reversible) (No6), no gene assigned.
- 4.59137e-06 prot_Q9UKU0 [peroxisome] + pmet_HMR_0275_REV [cytosol] → (6Z,9Z)-octadecadienoic acid [cytosol] + ATP [cytosol] + CoA [cytosol]. (reversible) (No7), no gene assigned.
- 4.59137e-06 prot_Q9ULC5 [peroxisome] + pmet_HMR_0275_REV [cytosol] → (6Z,9Z)-octadecadienoic acid [cytosol] + ATP [cytosol] + CoA [cytosol]. (reversible) (No8), no gene assigned.
- 4.59137e-06 prot_O60488 [peroxisome] + pmet_HMR_0279_REV [cytosol] → AMP [cytosol] + nonadecanoyl-CoA [cytosol] + PPi [cytosol]. (reversible) (No1), no gene assigned.
- 4.59137e-06 prot_Q96GR2 [peroxisome] + pmet_HMR_0279_REV [cytosol] → AMP [cytosol] + nonadecanoyl-CoA [cytosol] + PPi [cytosol]. (reversible) (No2), no gene assigned.
- 4.59137e-06 prot_O95573 [peroxisome] + pmet_HMR_0279_REV [cytosol] → AMP [cytosol] + nonadecanoyl-CoA [cytosol] + PPi [cytosol]. (reversible) (No3), no gene assigned.
- 4.59137e-06 prot_Q5FVE4 [peroxisome] + pmet_HMR_0279_REV [cytosol] → AMP [cytosol] + nonadecanoyl-CoA [cytosol] + PPi [cytosol]. (reversible) (No4), no gene assigned.
- 4.59137e-06 prot_O14975 [peroxisome] + pmet_HMR_0279_REV [cytosol] → AMP [cytosol] + nonadecanoyl-CoA [cytosol] + PPi [cytosol]. (reversible) (No5), no gene assigned.
- 4.59137e-06 prot_P33121 [peroxisome] + pmet_HMR_0279_REV [cytosol] → AMP [cytosol] + nonadecanoyl-CoA [cytosol] + PPi [cytosol]. (reversible) (No6), no gene assigned.
- 4.59137e-06 prot_Q9UKU0 [peroxisome] + pmet_HMR_0279_REV [cytosol] → AMP [cytosol] + nonadecanoyl-CoA [cytosol] + PPi [cytosol]. (reversible) (No7), no gene assigned.
- 4.59137e-06 prot_Q9ULC5 [peroxisome] + pmet_HMR_0279_REV [cytosol] → AMP [cytosol] + nonadecanoyl-CoA [cytosol] + PPi [cytosol]. (reversible) (No8), no gene assigned.
- 4.59137e-06 prot_O60488 [peroxisome] + pmet_HMR_0283_REV [cytosol] → AMP [cytosol] + eicosanoyl-CoA [cytosol] + PPi [cytosol]. (reversible) (No1), no gene assigned.
- 4.59137e-06 prot_Q96GR2 [peroxisome] + pmet_HMR_0283_REV [cytosol] → AMP [cytosol] + eicosanoyl-CoA [cytosol] + PPi [cytosol]. (reversible) (No2), no gene assigned.
- 4.59137e-06 prot_O95573 [peroxisome] + pmet_HMR_0283_REV [cytosol] → AMP [cytosol] + eicosanoyl-CoA [cytosol] + PPi [cytosol]. (reversible) (No3), no gene assigned.
- 4.59137e-06 prot_Q5FVE4 [peroxisome] + pmet_HMR_0283_REV [cytosol] → AMP [cytosol] + eicosanoyl-CoA [cytosol] + PPi [cytosol]. (reversible) (No4), no gene assigned.
- 4.59137e-06 prot_O14975 [peroxisome] + pmet_HMR_0283_REV [cytosol] → AMP [cytosol] + eicosanoyl-CoA [cytosol] + PPi [cytosol]. (reversible) (No5), no gene assigned.
- 4.59137e-06 prot_P33121 [peroxisome] + pmet_HMR_0283_REV [cytosol] → AMP [cytosol] + eicosanoyl-CoA [cytosol] + PPi [cytosol]. (reversible) (No6), no gene assigned.
- 4.59137e-06 prot_Q9UKU0 [peroxisome] + pmet_HMR_0283_REV [cytosol] → AMP [cytosol] + eicosanoyl-CoA [cytosol] + PPi [cytosol]. (reversible) (No7), no gene assigned.
- 4.59137e-06 prot_Q9ULC5 [peroxisome] + pmet_HMR_0283_REV [cytosol] → AMP [cytosol] + eicosanoyl-CoA [cytosol] + PPi [cytosol]. (reversible) (No8), no gene assigned.
- 4.59137e-06 prot_O60488 [peroxisome] + pmet_HMR_0289_REV [cytosol] → (13Z)-eicosenoic acid [cytosol] + ATP [cytosol] + CoA [cytosol]. (reversible) (No1), no gene assigned.
- 4.59137e-06 prot_Q96GR2 [peroxisome] + pmet_HMR_0289_REV [cytosol] → (13Z)-eicosenoic acid [cytosol] + ATP [cytosol] + CoA [cytosol]. (reversible) (No2), no gene assigned.
- 4.59137e-06 prot_O95573 [peroxisome] + pmet_HMR_0289_REV [cytosol] → (13Z)-eicosenoic acid [cytosol] + ATP [cytosol] + CoA [cytosol]. (reversible) (No3), no gene assigned.
- 4.59137e-06 prot_Q5FVE4 [peroxisome] + pmet_HMR_0289_REV [cytosol] → (13Z)-eicosenoic acid [cytosol] + ATP [cytosol] + CoA [cytosol]. (reversible) (No4), no gene assigned.
- 4.59137e-06 prot_O14975 [peroxisome] + pmet_HMR_0289_REV [cytosol] → (13Z)-eicosenoic acid [cytosol] + ATP [cytosol] + CoA [cytosol]. (reversible) (No5), no gene assigned.
- 4.59137e-06 prot_P33121 [peroxisome] + pmet_HMR_0289_REV [cytosol] → (13Z)-eicosenoic acid [cytosol] + ATP [cytosol] + CoA [cytosol]. (reversible) (No6), no gene assigned.
- 4.59137e-06 prot_Q9UKU0 [peroxisome] + pmet_HMR_0289_REV [cytosol] → (13Z)-eicosenoic acid [cytosol] + ATP [cytosol] + CoA [cytosol]. (reversible) (No7), no gene assigned.
- 4.59137e-06 prot_Q9ULC5 [peroxisome] + pmet_HMR_0289_REV [cytosol] → (13Z)-eicosenoic acid [cytosol] + ATP [cytosol] + CoA [cytosol]. (reversible) (No8), no gene assigned.
- 4.59137e-06 prot_O60488 [peroxisome] + pmet_HMR_0293_REV [cytosol] → (11Z)-eicosenoyl-CoA [cytosol] + AMP [cytosol] + PPi [cytosol]. (reversible) (No1), no gene assigned.
- 4.59137e-06 prot_Q96GR2 [peroxisome] + pmet_HMR_0293_REV [cytosol] → (11Z)-eicosenoyl-CoA [cytosol] + AMP [cytosol] + PPi [cytosol]. (reversible) (No2), no gene assigned.
- 4.59137e-06 prot_O95573 [peroxisome] + pmet_HMR_0293_REV [cytosol] → (11Z)-eicosenoyl-CoA [cytosol] + AMP [cytosol] + PPi [cytosol]. (reversible) (No3), no gene assigned.
- 4.59137e-06 prot_Q5FVE4 [peroxisome] + pmet_HMR_0293_REV [cytosol] → (11Z)-eicosenoyl-CoA [cytosol] + AMP [cytosol] + PPi [cytosol]. (reversible) (No4), no gene assigned.
- 4.59137e-06 prot_O14975 [peroxisome] + pmet_HMR_0293_REV [cytosol] → (11Z)-eicosenoyl-CoA [cytosol] + AMP [cytosol] + PPi [cytosol]. (reversible) (No5), no gene assigned.
- 4.59137e-06 prot_P33121 [peroxisome] + pmet_HMR_0293_REV [cytosol] → (11Z)-eicosenoyl-CoA [cytosol] + AMP [cytosol] + PPi [cytosol]. (reversible) (No6), no gene assigned.
- 4.59137e-06 prot_Q9UKU0 [peroxisome] + pmet_HMR_0293_REV [cytosol] → (11Z)-eicosenoyl-CoA [cytosol] + AMP [cytosol] + PPi [cytosol]. (reversible) (No7), no gene assigned.
- 4.59137e-06 prot_Q9ULC5 [peroxisome] + pmet_HMR_0293_REV [cytosol] → (11Z)-eicosenoyl-CoA [cytosol] + AMP [cytosol] + PPi [cytosol]. (reversible) (No8), no gene assigned.
- 4.59137e-06 prot_O60488 [peroxisome] + pmet_HMR_0297_REV [cytosol] → 9-eicosenoic acid [cytosol] + ATP [cytosol] + CoA [cytosol]. (reversible) (No1), no gene assigned.
- 4.59137e-06 prot_Q96GR2 [peroxisome] + pmet_HMR_0297_REV [cytosol] → 9-eicosenoic acid [cytosol] + ATP [cytosol] + CoA [cytosol]. (reversible) (No2), no gene assigned.
- 4.59137e-06 prot_O95573 [peroxisome] + pmet_HMR_0297_REV [cytosol] → 9-eicosenoic acid [cytosol] + ATP [cytosol] + CoA [cytosol]. (reversible) (No3), no gene assigned.
- 4.59137e-06 prot_Q5FVE4 [peroxisome] + pmet_HMR_0297_REV [cytosol] → 9-eicosenoic acid [cytosol] + ATP [cytosol] + CoA [cytosol]. (reversible) (No4), no gene assigned.
- 4.59137e-06 prot_O14975 [peroxisome] + pmet_HMR_0297_REV [cytosol] → 9-eicosenoic acid [cytosol] + ATP [cytosol] + CoA [cytosol]. (reversible) (No5), no gene assigned.
- 4.59137e-06 prot_P33121 [peroxisome] + pmet_HMR_0297_REV [cytosol] → 9-eicosenoic acid [cytosol] + ATP [cytosol] + CoA [cytosol]. (reversible) (No6), no gene assigned.
- 4.59137e-06 prot_Q9UKU0 [peroxisome] + pmet_HMR_0297_REV [cytosol] → 9-eicosenoic acid [cytosol] + ATP [cytosol] + CoA [cytosol]. (reversible) (No7), no gene assigned.
- 4.59137e-06 prot_Q9ULC5 [peroxisome] + pmet_HMR_0297_REV [cytosol] → 9-eicosenoic acid [cytosol] + ATP [cytosol] + CoA [cytosol]. (reversible) (No8), no gene assigned.
- 4.59137e-06 prot_O60488 [peroxisome] + pmet_HMR_0301_REV [cytosol] → (8Z,11Z)-eicosadienoyl-CoA [cytosol] + AMP [cytosol] + PPi [cytosol]. (reversible) (No1), no gene assigned.
- 4.59137e-06 prot_Q96GR2 [peroxisome] + pmet_HMR_0301_REV [cytosol] → (8Z,11Z)-eicosadienoyl-CoA [cytosol] + AMP [cytosol] + PPi [cytosol]. (reversible) (No2), no gene assigned.